Squalene and cholesterol synthesis in an organism or community that the file does not name
Subsystem of Mycoplasmoidaceae_MAG_04_testmultiplegenomes (TheMEMOLab/SalmonMicrobialGenomeAtlas_SMGA), a genome-scale metabolic model of an organism or community that the file does not name. It holds 4 reactions.

1. Hydroxymethylglutaryl CoA synthase (HMGCOAS), EC 2.3.3.10
   Coenzyme A + proton + Hydroxymethylglutaryl-CoA <=> Acetoacetyl-CoA + Acetyl-CoA + Water  (cytosol)

2. Mevalonate Kinase (ATP) Cytosol (MEVK1c)
   ATP + (R)-mevalonate => (R)-5-phosphonatomevalonate(3-) + ADP + proton  (cytosol)

3. Phosphomevalonate Kinase, Cytosol (PMEVKc)
   (R)-5-phosphonatomevalonate(3-) + ATP => (R)-5-Diphosphomevalonate + ADP  (cytosol)

4. Diphosphomevalonate Decarboxylase, Cytosol (DPMVDc)
   (R)-5-Diphosphomevalonate + ATP => ADP + Carbon dioxide + Isopentenyl diphosphate + hydrogenphosphate  (cytosol)